iCN718 strain model 405416.6: Folate biosynthesis
Organism: Acinetobacter baumannii strain 405416.6
14 reactions and 16 genes.

- GTP C10H12N5O14P3 + H2O → 2-Amino-4-hydroxy-6-(erythro-1,2,3-trihydroxypropyl)dihydropteridine triphosphate + Formate + H+ in the cytosol. GTP cyclohydrolase I (EC 3.5.4.16), encoded by ABAYE1113.
- 2-Amino-4-hydroxy-6-(erythro-1,2,3-trihydroxypropyl)dihydropteridine triphosphate → 6-Pyruvoyl-5,6,7,8-tetrahydropterin + Inorganic triphosphate in the cytosol. 6-pyruvoyltetrahydropterin synthase (EC 4.2.3.12), encoded by ABAYE2067.
- 2-Amino-4-hydroxy-6-(erythro-1,2,3-trihydroxypropyl)dihydropteridine triphosphate + 3 H2O ⇌ Dihydroneopterin + 2 H+ + 3 Phosphate in the cytosol. Alkaline phosphatase  Dihydroneopterin (EC 3.1.3.1), encoded by ABAYE0811.
- Dihydroneopterin ⇌ 2 Amino 4 hydroxy 6 hydroxymethyl 7 8 dihydropteridine C7H9N5O2 + Glycolaldehyde in the cytosol. Dihydroneopterin aldolase, encoded by ABAYE1417.
- 2 Amino 4 hydroxy 6 hydroxymethyl 7 8 dihydropteridine C7H9N5O2 + ATP C10H12N5O13P3 → 2 Amino 4 hydroxy 6 hydroxymethyl 7 8 dihydropteridine diphosphate C7H8N5O8P2 + AMP C10H12N5O7P + H+ in the cytosol. 2-amino-4-hydroxy-6-hydroxymethyldihydropteridine diphosphokinase, encoded by ABAYE1418 or ABAYE3176.
- 2 Amino 4 hydroxy 6 hydroxymethyl 7 8 dihydropteridine diphosphate C7H8N5O8P2 + 4-Aminobenzoate → Dihydropteroate in the cytosol. DHPSSS, encoded by ABAYE0807 or ABAYE3568 or ABAYE3612 or ABAYE3616.
- ATP C10H12N5O13P3 + Dihydropteroate + L-Glutamate → ADP C10H12N5O10P2 + 7,8-Dihydrofolate + H+ + Phosphate in the cytosol. Dihydrofolate synthase (EC 6.3.2.12, 6.3.2.17), encoded by ABAYE0615.
- 2 Amino 4 hydroxy 6 hydroxymethyl 7 8 dihydropteridine C7H9N5O2 + 4-Aminobenzoate → Dihydropteroate + H2O in the cytosol. Dihydropteroate synthase, encoded by ABAYE0807 or ABAYE3568 or ABAYE3612 or ABAYE3616.
- Dihydroneopterin monophosphate + H2O → Dihydroneopterin + Phosphate in the cytosol. Dihydroneopterin monophosphate dephosphorylase (EC 3.6.1, 3.6.1.-), encoded by ABAYE3429.
- Chorismate + L-Glutamine → 4-amino-4-deoxychorismate + L-Glutamate in the cytosol. 4-amino-4-deoxychorismate synthase (EC 2.6.1.85), encoded by ABAYE0931.
- 4-amino-4-deoxychorismate → 4-Aminobenzoate + H+ + Pyruvate in the cytosol. 4-aminobenzoate synthase (EC 4.1.3.38), encoded by ABAYE3129.
- Folate + H+ + Nicotinamide adenine dinucleotide - reduced → 7,8-Dihydrofolate + Nicotinamide adenine dinucleotide in the cytosol. Dihydrofolate:NAD+ oxidoreductase (EC 1.5.1.3), encoded by ABAYE3315 or ABAYE3644.
- Folate + 2 H+ + 2 Nicotinamide adenine dinucleotide - reduced → 2 Nicotinamide adenine dinucleotide + 5,6,7,8-Tetrahydrofolate in the cytosol. 5,6,7,8-Tetrahydrofolate:NAD+ oxidoreductase (EC 1.5.1.3), encoded by ABAYE3315 or ABAYE3644.
- Folate + 2 H+ + 2 Nicotinamide adenine dinucleotide phosphate - reduced → 2 Nicotinamide adenine dinucleotide phosphate + 5,6,7,8-Tetrahydrofolate in the cytosol. 5,6,7,8-Tetrahydrofolate:NADP+ oxidoreductase (EC 1.5.1.3), encoded by ABAYE3315 or ABAYE3644.